ecModel (SysBioChalmers/EnzymeConstrained_humanModels): Transport reactions (part 14 of 15)
Organism: Homo sapiens
3184 reactions and 344 genes.

reaction | equation | compartment | EC | gene rule | PMID
HMR_0025No6: (No6) | pmet_HMR_0025 [nucleus] + 2.0455e-06 prot_O75509 [extracellular] -> activation-ppara [cytosol] | several | - | TNFRSF21 | -
HMR_0025No7: (No7) | pmet_HMR_0025 [nucleus] + 2.0455e-06 prot_Q8IVF5 [extracellular] -> activation-ppara [cytosol] | several | - | TIAM2 | -
HMR_0025No8: (No8) | pmet_HMR_0025 [nucleus] + 2.0455e-06 prot_Q99541 [extracellular] -> activation-ppara [cytosol] | several | - | PLIN2 | -
HMR_0025No9: (No9) | pmet_HMR_0025 [nucleus] + 2.0455e-06 prot_Q99743 [extracellular] -> activation-ppara [cytosol] | several | - | NPAS2 | -
HMR_0025No10: (No10) | 5.9647e-06 prot_Q16881 [extracellular] + pmet_HMR_0025 [nucleus] -> activation-ppara [cytosol] | several | - | TXNRD1 | -
HMR_1630No1: (No1) | 25(R)THCA-CoA [cytosol] + 0.00061492 prot_Q9UNU6 [extracellular] -> 25(R)THCA-CoA [mitochondria] | several | - | CYP8B1 | -
HMR_1630_REVNo1: (reversible) (No1) | 25(R)THCA-CoA [mitochondria] + 0.00061492 prot_Q9UNU6 [extracellular] -> 25(R)THCA-CoA [cytosol] | several | - | CYP8B1 | -
arm_HMR_0164: (arm) | valeric acid -> pmet_HMR_0164 | extracellular | - | SLC27A1 or SLC27A3 or FABP1 or FABP5 or SLC27A4 or FABP6 | -
HMR_0164No1: (No1) | 4.6296e-05 prot_Q6PCB7 [extracellular] + pmet_HMR_0164 [extracellular] -> valeric acid [cytosol] | several | - | SLC27A1 | -
arm_HMR_0164_REV: (reversible) (arm) | valeric acid -> pmet_HMR_0164_REV | cytosol | - | SLC27A1 or SLC27A3 or FABP1 or FABP5 or SLC27A4 or FABP6 | -
HMR_0164_REVNo1: (reversible) (No1) | 4.6296e-05 prot_Q6PCB7 [extracellular] + pmet_HMR_0164_REV [cytosol] -> valeric acid [extracellular] | several | - | SLC27A1 | -
HMR_0164_REVNo2: (reversible) (No2) | 4.6296e-05 prot_Q5K4L6 [extracellular] + pmet_HMR_0164_REV [cytosol] -> valeric acid [extracellular] | several | - | SLC27A3 | -
HMR_0164_REVNo3: (reversible) (No3) | 4.6296e-05 prot_P07148 [extracellular] + pmet_HMR_0164_REV [cytosol] -> valeric acid [extracellular] | several | - | FABP1 | -
HMR_0164_REVNo4: (reversible) (No4) | 4.6296e-05 prot_Q01469 [extracellular] + pmet_HMR_0164_REV [cytosol] -> valeric acid [extracellular] | several | - | FABP5 | -
HMR_0164_REVNo5: (reversible) (No5) | 4.6296e-05 prot_Q6P1M0 [extracellular] + pmet_HMR_0164_REV [cytosol] -> valeric acid [extracellular] | several | - | SLC27A4 | -
HMR_0164_REVNo6: (reversible) (No6) | 4.6296e-05 prot_P51161 [extracellular] + pmet_HMR_0164_REV [cytosol] -> valeric acid [extracellular] | several | - | FABP6 | -
HMR_0164No2: (No2) | 4.6296e-05 prot_Q5K4L6 [extracellular] + pmet_HMR_0164 [extracellular] -> valeric acid [cytosol] | several | - | SLC27A3 | -
HMR_0164No3: (No3) | 4.6296e-05 prot_P07148 [extracellular] + pmet_HMR_0164 [extracellular] -> valeric acid [cytosol] | several | - | FABP1 | -
HMR_0164No4: (No4) | 4.6296e-05 prot_Q01469 [extracellular] + pmet_HMR_0164 [extracellular] -> valeric acid [cytosol] | several | - | FABP5 | -
HMR_0164No5: (No5) | 4.6296e-05 prot_Q6P1M0 [extracellular] + pmet_HMR_0164 [extracellular] -> valeric acid [cytosol] | several | - | SLC27A4 | -
HMR_0164No6: (No6) | 4.6296e-05 prot_P51161 [extracellular] + pmet_HMR_0164 [extracellular] -> valeric acid [cytosol] | several | - | FABP6 | -
arm_HMR_0167: (arm) | hexanoic acid -> pmet_HMR_0167 | extracellular | - | SLC27A1 or SLC27A3 or FABP1 or FABP5 or SLC27A4 or FABP6 | -
HMR_0167No1: (No1) | 4.6296e-05 prot_Q6PCB7 [extracellular] + pmet_HMR_0167 [extracellular] -> hexanoic acid [cytosol] | several | - | SLC27A1 | -
arm_HMR_0167_REV: (reversible) (arm) | hexanoic acid -> pmet_HMR_0167_REV | cytosol | - | SLC27A1 or SLC27A3 or FABP1 or FABP5 or SLC27A4 or FABP6 | -
HMR_0167_REVNo1: (reversible) (No1) | 4.6296e-05 prot_Q6PCB7 [extracellular] + pmet_HMR_0167_REV [cytosol] -> hexanoic acid [extracellular] | several | - | SLC27A1 | -
HMR_0167_REVNo2: (reversible) (No2) | 4.6296e-05 prot_Q5K4L6 [extracellular] + pmet_HMR_0167_REV [cytosol] -> hexanoic acid [extracellular] | several | - | SLC27A3 | -
HMR_0167_REVNo3: (reversible) (No3) | 4.6296e-05 prot_P07148 [extracellular] + pmet_HMR_0167_REV [cytosol] -> hexanoic acid [extracellular] | several | - | FABP1 | -
HMR_0167_REVNo4: (reversible) (No4) | 4.6296e-05 prot_Q01469 [extracellular] + pmet_HMR_0167_REV [cytosol] -> hexanoic acid [extracellular] | several | - | FABP5 | -
HMR_0167_REVNo5: (reversible) (No5) | 4.6296e-05 prot_Q6P1M0 [extracellular] + pmet_HMR_0167_REV [cytosol] -> hexanoic acid [extracellular] | several | - | SLC27A4 | -
HMR_0167_REVNo6: (reversible) (No6) | 4.6296e-05 prot_P51161 [extracellular] + pmet_HMR_0167_REV [cytosol] -> hexanoic acid [extracellular] | several | - | FABP6 | -
HMR_0167No2: (No2) | 4.6296e-05 prot_Q5K4L6 [extracellular] + pmet_HMR_0167 [extracellular] -> hexanoic acid [cytosol] | several | - | SLC27A3 | -
HMR_0167No3: (No3) | 4.6296e-05 prot_P07148 [extracellular] + pmet_HMR_0167 [extracellular] -> hexanoic acid [cytosol] | several | - | FABP1 | -
HMR_0167No4: (No4) | 4.6296e-05 prot_Q01469 [extracellular] + pmet_HMR_0167 [extracellular] -> hexanoic acid [cytosol] | several | - | FABP5 | -
HMR_0167No5: (No5) | 4.6296e-05 prot_Q6P1M0 [extracellular] + pmet_HMR_0167 [extracellular] -> hexanoic acid [cytosol] | several | - | SLC27A4 | -
HMR_0167No6: (No6) | 4.6296e-05 prot_P51161 [extracellular] + pmet_HMR_0167 [extracellular] -> hexanoic acid [cytosol] | several | - | FABP6 | -
arm_HMR_0170: (arm) | heptylic acid -> pmet_HMR_0170 | extracellular | - | SLC27A1 or SLC27A3 or FABP1 or FABP5 or SLC27A4 or FABP6 | -
HMR_0170No1: (No1) | 4.6296e-05 prot_Q6PCB7 [extracellular] + pmet_HMR_0170 [extracellular] -> heptylic acid [cytosol] | several | - | SLC27A1 | -
arm_HMR_0170_REV: (reversible) (arm) | heptylic acid -> pmet_HMR_0170_REV | cytosol | - | SLC27A1 or SLC27A3 or FABP1 or FABP5 or SLC27A4 or FABP6 | -
HMR_0170_REVNo1: (reversible) (No1) | 4.6296e-05 prot_Q6PCB7 [extracellular] + pmet_HMR_0170_REV [cytosol] -> heptylic acid [extracellular] | several | - | SLC27A1 | -
HMR_0170_REVNo2: (reversible) (No2) | 4.6296e-05 prot_Q5K4L6 [extracellular] + pmet_HMR_0170_REV [cytosol] -> heptylic acid [extracellular] | several | - | SLC27A3 | -
HMR_0170_REVNo3: (reversible) (No3) | 4.6296e-05 prot_P07148 [extracellular] + pmet_HMR_0170_REV [cytosol] -> heptylic acid [extracellular] | several | - | FABP1 | -
HMR_0170_REVNo4: (reversible) (No4) | 4.6296e-05 prot_Q01469 [extracellular] + pmet_HMR_0170_REV [cytosol] -> heptylic acid [extracellular] | several | - | FABP5 | -
HMR_0170_REVNo5: (reversible) (No5) | 4.6296e-05 prot_Q6P1M0 [extracellular] + pmet_HMR_0170_REV [cytosol] -> heptylic acid [extracellular] | several | - | SLC27A4 | -
HMR_0170_REVNo6: (reversible) (No6) | 4.6296e-05 prot_P51161 [extracellular] + pmet_HMR_0170_REV [cytosol] -> heptylic acid [extracellular] | several | - | FABP6 | -
HMR_0170No2: (No2) | 4.6296e-05 prot_Q5K4L6 [extracellular] + pmet_HMR_0170 [extracellular] -> heptylic acid [cytosol] | several | - | SLC27A3 | -
HMR_0170No3: (No3) | 4.6296e-05 prot_P07148 [extracellular] + pmet_HMR_0170 [extracellular] -> heptylic acid [cytosol] | several | - | FABP1 | -
HMR_0170No4: (No4) | 4.6296e-05 prot_Q01469 [extracellular] + pmet_HMR_0170 [extracellular] -> heptylic acid [cytosol] | several | - | FABP5 | -
HMR_0170No5: (No5) | 4.6296e-05 prot_Q6P1M0 [extracellular] + pmet_HMR_0170 [extracellular] -> heptylic acid [cytosol] | several | - | SLC27A4 | -
HMR_0170No6: (No6) | 4.6296e-05 prot_P51161 [extracellular] + pmet_HMR_0170 [extracellular] -> heptylic acid [cytosol] | several | - | FABP6 | -
arm_HMR_0173: (arm) | octanoic acid -> pmet_HMR_0173 | extracellular | - | SLC27A1 or SLC27A3 or FABP1 or FABP5 or SLC27A4 or FABP6 | -
HMR_0173No1: (No1) | 4.6296e-05 prot_Q6PCB7 [extracellular] + pmet_HMR_0173 [extracellular] -> octanoic acid [cytosol] | several | - | SLC27A1 | -
arm_HMR_0173_REV: (reversible) (arm) | octanoic acid -> pmet_HMR_0173_REV | cytosol | - | SLC27A1 or SLC27A3 or FABP1 or FABP5 or SLC27A4 or FABP6 | -
HMR_0173_REVNo1: (reversible) (No1) | 4.6296e-05 prot_Q6PCB7 [extracellular] + pmet_HMR_0173_REV [cytosol] -> octanoic acid [extracellular] | several | - | SLC27A1 | -
HMR_0173_REVNo2: (reversible) (No2) | 4.6296e-05 prot_Q5K4L6 [extracellular] + pmet_HMR_0173_REV [cytosol] -> octanoic acid [extracellular] | several | - | SLC27A3 | -
HMR_0173_REVNo3: (reversible) (No3) | 4.6296e-05 prot_P07148 [extracellular] + pmet_HMR_0173_REV [cytosol] -> octanoic acid [extracellular] | several | - | FABP1 | -
HMR_0173_REVNo4: (reversible) (No4) | 4.6296e-05 prot_Q01469 [extracellular] + pmet_HMR_0173_REV [cytosol] -> octanoic acid [extracellular] | several | - | FABP5 | -
HMR_0173_REVNo5: (reversible) (No5) | 4.6296e-05 prot_Q6P1M0 [extracellular] + pmet_HMR_0173_REV [cytosol] -> octanoic acid [extracellular] | several | - | SLC27A4 | -
HMR_0173_REVNo6: (reversible) (No6) | 4.6296e-05 prot_P51161 [extracellular] + pmet_HMR_0173_REV [cytosol] -> octanoic acid [extracellular] | several | - | FABP6 | -
HMR_0173No2: (No2) | 4.6296e-05 prot_Q5K4L6 [extracellular] + pmet_HMR_0173 [extracellular] -> octanoic acid [cytosol] | several | - | SLC27A3 | -
HMR_0173No3: (No3) | 4.6296e-05 prot_P07148 [extracellular] + pmet_HMR_0173 [extracellular] -> octanoic acid [cytosol] | several | - | FABP1 | -
HMR_0173No4: (No4) | 4.6296e-05 prot_Q01469 [extracellular] + pmet_HMR_0173 [extracellular] -> octanoic acid [cytosol] | several | - | FABP5 | -
HMR_0173No5: (No5) | 4.6296e-05 prot_Q6P1M0 [extracellular] + pmet_HMR_0173 [extracellular] -> octanoic acid [cytosol] | several | - | SLC27A4 | -
HMR_0173No6: (No6) | 4.6296e-05 prot_P51161 [extracellular] + pmet_HMR_0173 [extracellular] -> octanoic acid [cytosol] | several | - | FABP6 | -
arm_HMR_0176: (arm) | nonanoic acid -> pmet_HMR_0176 | extracellular | - | SLC27A1 or SLC27A3 or FABP1 or FABP5 or SLC27A4 or FABP6 | -
HMR_0176No1: (No1) | 4.6296e-05 prot_Q6PCB7 [extracellular] + pmet_HMR_0176 [extracellular] -> nonanoic acid [cytosol] | several | - | SLC27A1 | -
arm_HMR_0176_REV: (reversible) (arm) | nonanoic acid -> pmet_HMR_0176_REV | cytosol | - | SLC27A1 or SLC27A3 or FABP1 or FABP5 or SLC27A4 or FABP6 | -
HMR_0176_REVNo1: (reversible) (No1) | 4.6296e-05 prot_Q6PCB7 [extracellular] + pmet_HMR_0176_REV [cytosol] -> nonanoic acid [extracellular] | several | - | SLC27A1 | -
HMR_0176_REVNo2: (reversible) (No2) | 4.6296e-05 prot_Q5K4L6 [extracellular] + pmet_HMR_0176_REV [cytosol] -> nonanoic acid [extracellular] | several | - | SLC27A3 | -
HMR_0176_REVNo3: (reversible) (No3) | 4.6296e-05 prot_P07148 [extracellular] + pmet_HMR_0176_REV [cytosol] -> nonanoic acid [extracellular] | several | - | FABP1 | -
HMR_0176_REVNo4: (reversible) (No4) | 4.6296e-05 prot_Q01469 [extracellular] + pmet_HMR_0176_REV [cytosol] -> nonanoic acid [extracellular] | several | - | FABP5 | -
HMR_0176_REVNo5: (reversible) (No5) | 4.6296e-05 prot_Q6P1M0 [extracellular] + pmet_HMR_0176_REV [cytosol] -> nonanoic acid [extracellular] | several | - | SLC27A4 | -
HMR_0176_REVNo6: (reversible) (No6) | 4.6296e-05 prot_P51161 [extracellular] + pmet_HMR_0176_REV [cytosol] -> nonanoic acid [extracellular] | several | - | FABP6 | -
HMR_0176No2: (No2) | 4.6296e-05 prot_Q5K4L6 [extracellular] + pmet_HMR_0176 [extracellular] -> nonanoic acid [cytosol] | several | - | SLC27A3 | -
HMR_0176No3: (No3) | 4.6296e-05 prot_P07148 [extracellular] + pmet_HMR_0176 [extracellular] -> nonanoic acid [cytosol] | several | - | FABP1 | -
HMR_0176No4: (No4) | 4.6296e-05 prot_Q01469 [extracellular] + pmet_HMR_0176 [extracellular] -> nonanoic acid [cytosol] | several | - | FABP5 | -
HMR_0176No5: (No5) | 4.6296e-05 prot_Q6P1M0 [extracellular] + pmet_HMR_0176 [extracellular] -> nonanoic acid [cytosol] | several | - | SLC27A4 | -
HMR_0176No6: (No6) | 4.6296e-05 prot_P51161 [extracellular] + pmet_HMR_0176 [extracellular] -> nonanoic acid [cytosol] | several | - | FABP6 | -
arm_HMR_0179: (arm) | decanoic acid -> pmet_HMR_0179 | extracellular | - | SLC27A1 or SLC27A3 or FABP1 or FABP5 or SLC27A4 or FABP6 | -
HMR_0179No1: (No1) | 4.6296e-05 prot_Q6PCB7 [extracellular] + pmet_HMR_0179 [extracellular] -> decanoic acid [cytosol] | several | - | SLC27A1 | -
arm_HMR_0179_REV: (reversible) (arm) | decanoic acid -> pmet_HMR_0179_REV | cytosol | - | SLC27A1 or SLC27A3 or FABP1 or FABP5 or SLC27A4 or FABP6 | -
HMR_0179_REVNo1: (reversible) (No1) | 4.6296e-05 prot_Q6PCB7 [extracellular] + pmet_HMR_0179_REV [cytosol] -> decanoic acid [extracellular] | several | - | SLC27A1 | -
HMR_0179_REVNo2: (reversible) (No2) | 4.6296e-05 prot_Q5K4L6 [extracellular] + pmet_HMR_0179_REV [cytosol] -> decanoic acid [extracellular] | several | - | SLC27A3 | -
HMR_0179_REVNo3: (reversible) (No3) | 4.6296e-05 prot_P07148 [extracellular] + pmet_HMR_0179_REV [cytosol] -> decanoic acid [extracellular] | several | - | FABP1 | -
HMR_0179_REVNo4: (reversible) (No4) | 4.6296e-05 prot_Q01469 [extracellular] + pmet_HMR_0179_REV [cytosol] -> decanoic acid [extracellular] | several | - | FABP5 | -
HMR_0179_REVNo5: (reversible) (No5) | 4.6296e-05 prot_Q6P1M0 [extracellular] + pmet_HMR_0179_REV [cytosol] -> decanoic acid [extracellular] | several | - | SLC27A4 | -
HMR_0179_REVNo6: (reversible) (No6) | 4.6296e-05 prot_P51161 [extracellular] + pmet_HMR_0179_REV [cytosol] -> decanoic acid [extracellular] | several | - | FABP6 | -
HMR_0179No2: (No2) | 4.6296e-05 prot_Q5K4L6 [extracellular] + pmet_HMR_0179 [extracellular] -> decanoic acid [cytosol] | several | - | SLC27A3 | -
HMR_0179No3: (No3) | 4.6296e-05 prot_P07148 [extracellular] + pmet_HMR_0179 [extracellular] -> decanoic acid [cytosol] | several | - | FABP1 | -
HMR_0179No4: (No4) | 4.6296e-05 prot_Q01469 [extracellular] + pmet_HMR_0179 [extracellular] -> decanoic acid [cytosol] | several | - | FABP5 | -
HMR_0179No5: (No5) | 4.6296e-05 prot_Q6P1M0 [extracellular] + pmet_HMR_0179 [extracellular] -> decanoic acid [cytosol] | several | - | SLC27A4 | -
HMR_0179No6: (No6) | 4.6296e-05 prot_P51161 [extracellular] + pmet_HMR_0179 [extracellular] -> decanoic acid [cytosol] | several | - | FABP6 | -
arm_HMR_0183: (arm) | undecylic acid -> pmet_HMR_0183 | extracellular | - | SLC27A1 or SLC27A3 or FABP1 or FABP5 or SLC27A4 or FABP6 | -
HMR_0183No1: (No1) | 4.6296e-05 prot_Q6PCB7 [extracellular] + pmet_HMR_0183 [extracellular] -> undecylic acid [cytosol] | several | - | SLC27A1 | -
arm_HMR_0183_REV: (reversible) (arm) | undecylic acid -> pmet_HMR_0183_REV | cytosol | - | SLC27A1 or SLC27A3 or FABP1 or FABP5 or SLC27A4 or FABP6 | -
HMR_0183_REVNo1: (reversible) (No1) | 4.6296e-05 prot_Q6PCB7 [extracellular] + pmet_HMR_0183_REV [cytosol] -> undecylic acid [extracellular] | several | - | SLC27A1 | -
HMR_0183_REVNo2: (reversible) (No2) | 4.6296e-05 prot_Q5K4L6 [extracellular] + pmet_HMR_0183_REV [cytosol] -> undecylic acid [extracellular] | several | - | SLC27A3 | -
HMR_0183_REVNo3: (reversible) (No3) | 4.6296e-05 prot_P07148 [extracellular] + pmet_HMR_0183_REV [cytosol] -> undecylic acid [extracellular] | several | - | FABP1 | -
HMR_0183_REVNo4: (reversible) (No4) | 4.6296e-05 prot_Q01469 [extracellular] + pmet_HMR_0183_REV [cytosol] -> undecylic acid [extracellular] | several | - | FABP5 | -
HMR_0183_REVNo5: (reversible) (No5) | 4.6296e-05 prot_Q6P1M0 [extracellular] + pmet_HMR_0183_REV [cytosol] -> undecylic acid [extracellular] | several | - | SLC27A4 | -
HMR_0183_REVNo6: (reversible) (No6) | 4.6296e-05 prot_P51161 [extracellular] + pmet_HMR_0183_REV [cytosol] -> undecylic acid [extracellular] | several | - | FABP6 | -
HMR_0183No2: (No2) | 4.6296e-05 prot_Q5K4L6 [extracellular] + pmet_HMR_0183 [extracellular] -> undecylic acid [cytosol] | several | - | SLC27A3 | -
HMR_0183No3: (No3) | 4.6296e-05 prot_P07148 [extracellular] + pmet_HMR_0183 [extracellular] -> undecylic acid [cytosol] | several | - | FABP1 | -
HMR_0183No4: (No4) | 4.6296e-05 prot_Q01469 [extracellular] + pmet_HMR_0183 [extracellular] -> undecylic acid [cytosol] | several | - | FABP5 | -
HMR_0183No5: (No5) | 4.6296e-05 prot_Q6P1M0 [extracellular] + pmet_HMR_0183 [extracellular] -> undecylic acid [cytosol] | several | - | SLC27A4 | -
HMR_0183No6: (No6) | 4.6296e-05 prot_P51161 [extracellular] + pmet_HMR_0183 [extracellular] -> undecylic acid [cytosol] | several | - | FABP6 | -
arm_HMR_0191: (arm) | tridecylic acid -> pmet_HMR_0191 | extracellular | - | SLC27A1 or SLC27A3 or FABP1 or FABP5 or SLC27A4 or FABP6 | -
HMR_0191No1: (No1) | 4.6296e-05 prot_Q6PCB7 [extracellular] + pmet_HMR_0191 [extracellular] -> tridecylic acid [cytosol] | several | - | SLC27A1 | -
HMR_0191No2: (No2) | 4.6296e-05 prot_Q5K4L6 [extracellular] + pmet_HMR_0191 [extracellular] -> tridecylic acid [cytosol] | several | - | SLC27A3 | -
HMR_0191No3: (No3) | 4.6296e-05 prot_P07148 [extracellular] + pmet_HMR_0191 [extracellular] -> tridecylic acid [cytosol] | several | - | FABP1 | -
HMR_0191No4: (No4) | 4.6296e-05 prot_Q01469 [extracellular] + pmet_HMR_0191 [extracellular] -> tridecylic acid [cytosol] | several | - | FABP5 | -
HMR_0191No5: (No5) | 4.6296e-05 prot_Q6P1M0 [extracellular] + pmet_HMR_0191 [extracellular] -> tridecylic acid [cytosol] | several | - | SLC27A4 | -
HMR_0191No6: (No6) | 4.6296e-05 prot_P51161 [extracellular] + pmet_HMR_0191 [extracellular] -> tridecylic acid [cytosol] | several | - | FABP6 | -
arm_HMR_0195: (arm) | myristic acid -> pmet_HMR_0195 | extracellular | - | SLC27A1 or SLC27A3 or FABP1 or FABP5 or SLC27A4 or FABP6 | -
HMR_0195No1: (No1) | 4.6296e-05 prot_Q6PCB7 [extracellular] + pmet_HMR_0195 [extracellular] -> myristic acid [cytosol] | several | - | SLC27A1 | -
HMR_0195No2: (No2) | 4.6296e-05 prot_Q5K4L6 [extracellular] + pmet_HMR_0195 [extracellular] -> myristic acid [cytosol] | several | - | SLC27A3 | -
HMR_0195No3: (No3) | 4.6296e-05 prot_P07148 [extracellular] + pmet_HMR_0195 [extracellular] -> myristic acid [cytosol] | several | - | FABP1 | -
HMR_0195No4: (No4) | 4.6296e-05 prot_Q01469 [extracellular] + pmet_HMR_0195 [extracellular] -> myristic acid [cytosol] | several | - | FABP5 | -
HMR_0195No5: (No5) | 4.6296e-05 prot_Q6P1M0 [extracellular] + pmet_HMR_0195 [extracellular] -> myristic acid [cytosol] | several | - | SLC27A4 | -
HMR_0195No6: (No6) | 4.6296e-05 prot_P51161 [extracellular] + pmet_HMR_0195 [extracellular] -> myristic acid [cytosol] | several | - | FABP6 | -
arm_HMR_0208: (arm) | physeteric acid -> pmet_HMR_0208 | extracellular | - | SLC27A1 or SLC27A3 or FABP1 or FABP5 or SLC27A4 or FABP6 | -
HMR_0208No1: (No1) | 4.6296e-05 prot_Q6PCB7 [extracellular] + pmet_HMR_0208 [extracellular] -> physeteric acid [cytosol] | several | - | SLC27A1 | -
HMR_0208No2: (No2) | 4.6296e-05 prot_Q5K4L6 [extracellular] + pmet_HMR_0208 [extracellular] -> physeteric acid [cytosol] | several | - | SLC27A3 | -
HMR_0208No3: (No3) | 4.6296e-05 prot_P07148 [extracellular] + pmet_HMR_0208 [extracellular] -> physeteric acid [cytosol] | several | - | FABP1 | -
HMR_0208No4: (No4) | 4.6296e-05 prot_Q01469 [extracellular] + pmet_HMR_0208 [extracellular] -> physeteric acid [cytosol] | several | - | FABP5 | -
HMR_0208No5: (No5) | 4.6296e-05 prot_Q6P1M0 [extracellular] + pmet_HMR_0208 [extracellular] -> physeteric acid [cytosol] | several | - | SLC27A4 | -
HMR_0208No6: (No6) | 4.6296e-05 prot_P51161 [extracellular] + pmet_HMR_0208 [extracellular] -> physeteric acid [cytosol] | several | - | FABP6 | -
arm_HMR_0212: (arm) | pentadecylic acid -> pmet_HMR_0212 | extracellular | - | SLC27A1 or SLC27A3 or FABP1 or FABP5 or SLC27A4 or FABP6 | -
HMR_0212No1: (No1) | 4.6296e-05 prot_Q6PCB7 [extracellular] + pmet_HMR_0212 [extracellular] -> pentadecylic acid [cytosol] | several | - | SLC27A1 | -
HMR_0212No2: (No2) | 4.6296e-05 prot_Q5K4L6 [extracellular] + pmet_HMR_0212 [extracellular] -> pentadecylic acid [cytosol] | several | - | SLC27A3 | -
HMR_0212No3: (No3) | 4.6296e-05 prot_P07148 [extracellular] + pmet_HMR_0212 [extracellular] -> pentadecylic acid [cytosol] | several | - | FABP1 | -
HMR_0212No4: (No4) | 4.6296e-05 prot_Q01469 [extracellular] + pmet_HMR_0212 [extracellular] -> pentadecylic acid [cytosol] | several | - | FABP5 | -
HMR_0212No5: (No5) | 4.6296e-05 prot_Q6P1M0 [extracellular] + pmet_HMR_0212 [extracellular] -> pentadecylic acid [cytosol] | several | - | SLC27A4 | -
HMR_0212No6: (No6) | 4.6296e-05 prot_P51161 [extracellular] + pmet_HMR_0212 [extracellular] -> pentadecylic acid [cytosol] | several | - | FABP6 | -
arm_HMR_0216: (arm) | palmitate -> pmet_HMR_0216 | extracellular | - | SLC27A1 or SLC27A3 or FABP1 or FABP5 or SLC27A4 or FABP6 | -
HMR_0216No1: (No1) | 0.010684 prot_Q6PCB7 [extracellular] + pmet_HMR_0216 [extracellular] -> palmitate [cytosol] | several | - | SLC27A1 | -
HMR_0216No2: (No2) | 0.010684 prot_Q5K4L6 [extracellular] + pmet_HMR_0216 [extracellular] -> palmitate [cytosol] | several | - | SLC27A3 | -
HMR_0216No3: (No3) | 0.010684 prot_P07148 [extracellular] + pmet_HMR_0216 [extracellular] -> palmitate [cytosol] | several | - | FABP1 | -
HMR_0216No4: (No4) | 0.010684 prot_Q01469 [extracellular] + pmet_HMR_0216 [extracellular] -> palmitate [cytosol] | several | - | FABP5 | -
HMR_0216No5: (No5) | 0.010684 prot_Q6P1M0 [extracellular] + pmet_HMR_0216 [extracellular] -> palmitate [cytosol] | several | - | SLC27A4 | -
HMR_0216No6: (No6) | 0.010684 prot_P51161 [extracellular] + pmet_HMR_0216 [extracellular] -> palmitate [cytosol] | several | - | FABP6 | -
arm_HMR_0225: (arm) | palmitolate -> pmet_HMR_0225 | extracellular | - | SLC27A1 or SLC27A3 or FABP1 or FABP5 or SLC27A4 or FABP6 | -
HMR_0225No1: (No1) | 4.6296e-05 prot_Q6PCB7 [extracellular] + pmet_HMR_0225 [extracellular] -> palmitolate [cytosol] | several | - | SLC27A1 | -
HMR_0225No2: (No2) | 4.6296e-05 prot_Q5K4L6 [extracellular] + pmet_HMR_0225 [extracellular] -> palmitolate [cytosol] | several | - | SLC27A3 | -
HMR_0225No3: (No3) | 4.6296e-05 prot_P07148 [extracellular] + pmet_HMR_0225 [extracellular] -> palmitolate [cytosol] | several | - | FABP1 | -
HMR_0225No4: (No4) | 4.6296e-05 prot_Q01469 [extracellular] + pmet_HMR_0225 [extracellular] -> palmitolate [cytosol] | several | - | FABP5 | -
HMR_0225No5: (No5) | 4.6296e-05 prot_Q6P1M0 [extracellular] + pmet_HMR_0225 [extracellular] -> palmitolate [cytosol] | several | - | SLC27A4 | -
HMR_0225No6: (No6) | 4.6296e-05 prot_P51161 [extracellular] + pmet_HMR_0225 [extracellular] -> palmitolate [cytosol] | several | - | FABP6 | -
arm_HMR_0236: (arm) | margaric acid -> pmet_HMR_0236 | extracellular | - | SLC27A1 or SLC27A3 or FABP1 or FABP5 or SLC27A4 or FABP6 | -
HMR_0236No1: (No1) | 4.6296e-05 prot_Q6PCB7 [extracellular] + pmet_HMR_0236 [extracellular] -> margaric acid [cytosol] | several | - | SLC27A1 | -
HMR_0236No2: (No2) | 4.6296e-05 prot_Q5K4L6 [extracellular] + pmet_HMR_0236 [extracellular] -> margaric acid [cytosol] | several | - | SLC27A3 | -
HMR_0236No3: (No3) | 4.6296e-05 prot_P07148 [extracellular] + pmet_HMR_0236 [extracellular] -> margaric acid [cytosol] | several | - | FABP1 | -
HMR_0236No4: (No4) | 4.6296e-05 prot_Q01469 [extracellular] + pmet_HMR_0236 [extracellular] -> margaric acid [cytosol] | several | - | FABP5 | -
HMR_0236No5: (No5) | 4.6296e-05 prot_Q6P1M0 [extracellular] + pmet_HMR_0236 [extracellular] -> margaric acid [cytosol] | several | - | SLC27A4 | -
HMR_0236No6: (No6) | 4.6296e-05 prot_P51161 [extracellular] + pmet_HMR_0236 [extracellular] -> margaric acid [cytosol] | several | - | FABP6 | -
arm_HMR_0248: (arm) | stearate -> pmet_HMR_0248 | extracellular | - | SLC27A1 or SLC27A3 or FABP1 or FABP5 or SLC27A4 or FABP6 | -
HMR_0248No1: (No1) | 0.0044803 prot_Q6PCB7 [extracellular] + pmet_HMR_0248 [extracellular] -> stearate [cytosol] | several | - | SLC27A1 | -
HMR_0248No2: (No2) | 0.0044803 prot_Q5K4L6 [extracellular] + pmet_HMR_0248 [extracellular] -> stearate [cytosol] | several | - | SLC27A3 | -
HMR_0248No3: (No3) | 0.0044803 prot_P07148 [extracellular] + pmet_HMR_0248 [extracellular] -> stearate [cytosol] | several | - | FABP1 | -
HMR_0248No4: (No4) | 0.0044803 prot_Q01469 [extracellular] + pmet_HMR_0248 [extracellular] -> stearate [cytosol] | several | - | FABP5 | -
HMR_0248No5: (No5) | 0.0044803 prot_Q6P1M0 [extracellular] + pmet_HMR_0248 [extracellular] -> stearate [cytosol] | several | - | SLC27A4 | -
HMR_0248No6: (No6) | 0.0044803 prot_P51161 [extracellular] + pmet_HMR_0248 [extracellular] -> stearate [cytosol] | several | - | FABP6 | -
arm_HMR_0262: (arm) | oleate -> pmet_HMR_0262 | extracellular | - | SLC27A1 or SLC27A3 or FABP1 or FABP5 or SLC27A4 or FABP6 | -
HMR_0262No1: (No1) | 4.6296e-05 prot_Q6PCB7 [extracellular] + pmet_HMR_0262 [extracellular] -> oleate [cytosol] | several | - | SLC27A1 | -
HMR_0262No2: (No2) | 4.6296e-05 prot_Q5K4L6 [extracellular] + pmet_HMR_0262 [extracellular] -> oleate [cytosol] | several | - | SLC27A3 | -
HMR_0262No3: (No3) | 4.6296e-05 prot_P07148 [extracellular] + pmet_HMR_0262 [extracellular] -> oleate [cytosol] | several | - | FABP1 | -
HMR_0262No4: (No4) | 4.6296e-05 prot_Q01469 [extracellular] + pmet_HMR_0262 [extracellular] -> oleate [cytosol] | several | - | FABP5 | -
HMR_0262No5: (No5) | 4.6296e-05 prot_Q6P1M0 [extracellular] + pmet_HMR_0262 [extracellular] -> oleate [cytosol] | several | - | SLC27A4 | -
HMR_0262No6: (No6) | 4.6296e-05 prot_P51161 [extracellular] + pmet_HMR_0262 [extracellular] -> oleate [cytosol] | several | - | FABP6 | -
arm_HMR_0278: (arm) | nonadecylic acid -> pmet_HMR_0278 | extracellular | - | SLC27A1 or SLC27A3 or FABP1 or FABP5 or SLC27A4 or FABP6 | -
HMR_0278No1: (No1) | 4.6296e-05 prot_Q6PCB7 [extracellular] + pmet_HMR_0278 [extracellular] -> nonadecylic acid [cytosol] | several | - | SLC27A1 | -
HMR_0278No2: (No2) | 4.6296e-05 prot_Q5K4L6 [extracellular] + pmet_HMR_0278 [extracellular] -> nonadecylic acid [cytosol] | several | - | SLC27A3 | -
HMR_0278No3: (No3) | 4.6296e-05 prot_P07148 [extracellular] + pmet_HMR_0278 [extracellular] -> nonadecylic acid [cytosol] | several | - | FABP1 | -
HMR_0278No4: (No4) | 4.6296e-05 prot_Q01469 [extracellular] + pmet_HMR_0278 [extracellular] -> nonadecylic acid [cytosol] | several | - | FABP5 | -
HMR_0278No5: (No5) | 4.6296e-05 prot_Q6P1M0 [extracellular] + pmet_HMR_0278 [extracellular] -> nonadecylic acid [cytosol] | several | - | SLC27A4 | -
HMR_0278No6: (No6) | 4.6296e-05 prot_P51161 [extracellular] + pmet_HMR_0278 [extracellular] -> nonadecylic acid [cytosol] | several | - | FABP6 | -
arm_HMR_0304: (arm) | mead acid -> pmet_HMR_0304 | extracellular | - | SLC27A1 or SLC27A3 or FABP1 or FABP5 or SLC27A4 or FABP6 | -
HMR_0304No1: (No1) | 4.6296e-05 prot_Q6PCB7 [extracellular] + pmet_HMR_0304 [extracellular] -> mead acid [cytosol] | several | - | SLC27A1 | -
HMR_0304No2: (No2) | 4.6296e-05 prot_Q5K4L6 [extracellular] + pmet_HMR_0304 [extracellular] -> mead acid [cytosol] | several | - | SLC27A3 | -
HMR_0304No3: (No3) | 4.6296e-05 prot_P07148 [extracellular] + pmet_HMR_0304 [extracellular] -> mead acid [cytosol] | several | - | FABP1 | -
HMR_0304No4: (No4) | 4.6296e-05 prot_Q01469 [extracellular] + pmet_HMR_0304 [extracellular] -> mead acid [cytosol] | several | - | FABP5 | -
HMR_0304No5: (No5) | 4.6296e-05 prot_Q6P1M0 [extracellular] + pmet_HMR_0304 [extracellular] -> mead acid [cytosol] | several | - | SLC27A4 | -
HMR_0304No6: (No6) | 4.6296e-05 prot_P51161 [extracellular] + pmet_HMR_0304 [extracellular] -> mead acid [cytosol] | several | - | FABP6 | -
arm_HMR_0326: (arm) | tricosanoic acid -> pmet_HMR_0326 | extracellular | - | SLC27A1 or SLC27A3 or FABP1 or FABP5 or SLC27A4 or FABP6 | -
HMR_0326No1: (No1) | 4.6296e-05 prot_Q6PCB7 [extracellular] + pmet_HMR_0326 [extracellular] -> tricosanoic acid [cytosol] | several | - | SLC27A1 | -
HMR_0326No2: (No2) | 4.6296e-05 prot_Q5K4L6 [extracellular] + pmet_HMR_0326 [extracellular] -> tricosanoic acid [cytosol] | several | - | SLC27A3 | -
HMR_0326No3: (No3) | 4.6296e-05 prot_P07148 [extracellular] + pmet_HMR_0326 [extracellular] -> tricosanoic acid [cytosol] | several | - | FABP1 | -
HMR_0326No4: (No4) | 4.6296e-05 prot_Q01469 [extracellular] + pmet_HMR_0326 [extracellular] -> tricosanoic acid [cytosol] | several | - | FABP5 | -
HMR_0326No5: (No5) | 4.6296e-05 prot_Q6P1M0 [extracellular] + pmet_HMR_0326 [extracellular] -> tricosanoic acid [cytosol] | several | - | SLC27A4 | -
HMR_0326No6: (No6) | 4.6296e-05 prot_P51161 [extracellular] + pmet_HMR_0326 [extracellular] -> tricosanoic acid [cytosol] | several | - | FABP6 | -
arm_HMR_0344: (arm) | ximenic acid -> pmet_HMR_0344 | extracellular | - | SLC27A1 or SLC27A3 or FABP1 or FABP5 or SLC27A4 or FABP6 | -
HMR_0344No1: (No1) | 4.6296e-05 prot_Q6PCB7 [extracellular] + pmet_HMR_0344 [extracellular] -> ximenic acid [cytosol] | several | - | SLC27A1 | -
HMR_0344No2: (No2) | 4.6296e-05 prot_Q5K4L6 [extracellular] + pmet_HMR_0344 [extracellular] -> ximenic acid [cytosol] | several | - | SLC27A3 | -
HMR_0344No3: (No3) | 4.6296e-05 prot_P07148 [extracellular] + pmet_HMR_0344 [extracellular] -> ximenic acid [cytosol] | several | - | FABP1 | -
HMR_0344No4: (No4) | 4.6296e-05 prot_Q01469 [extracellular] + pmet_HMR_0344 [extracellular] -> ximenic acid [cytosol] | several | - | FABP5 | -
HMR_0344No5: (No5) | 4.6296e-05 prot_Q6P1M0 [extracellular] + pmet_HMR_0344 [extracellular] -> ximenic acid [cytosol] | several | - | SLC27A4 | -
HMR_0344No6: (No6) | 4.6296e-05 prot_P51161 [extracellular] + pmet_HMR_0344 [extracellular] -> ximenic acid [cytosol] | several | - | FABP6 | -
arm_HMR_0348: (arm) | linolenate -> pmet_HMR_0348 | extracellular | - | SLC27A1 or SLC27A3 or FABP1 or FABP5 or SLC27A4 or FABP6 | -
HMR_0348No1: (No1) | 4.6296e-05 prot_Q6PCB7 [extracellular] + pmet_HMR_0348 [extracellular] -> linolenate [cytosol] | several | - | SLC27A1 | -
HMR_0348No2: (No2) | 4.6296e-05 prot_Q5K4L6 [extracellular] + pmet_HMR_0348 [extracellular] -> linolenate [cytosol] | several | - | SLC27A3 | -
HMR_0348No3: (No3) | 4.6296e-05 prot_P07148 [extracellular] + pmet_HMR_0348 [extracellular] -> linolenate [cytosol] | several | - | FABP1 | -
HMR_0348No4: (No4) | 4.6296e-05 prot_Q01469 [extracellular] + pmet_HMR_0348 [extracellular] -> linolenate [cytosol] | several | - | FABP5 | -
HMR_0348No5: (No5) | 4.6296e-05 prot_Q6P1M0 [extracellular] + pmet_HMR_0348 [extracellular] -> linolenate [cytosol] | several | - | SLC27A4 | -
HMR_0348No6: (No6) | 4.6296e-05 prot_P51161 [extracellular] + pmet_HMR_0348 [extracellular] -> linolenate [cytosol] | several | - | FABP6 | -
arm_HMR_0352: (arm) | stearidonic acid -> pmet_HMR_0352 | extracellular | - | SLC27A1 or SLC27A3 or FABP1 or FABP5 or SLC27A4 or FABP6 | -
HMR_0352No1: (No1) | 4.6296e-05 prot_Q6PCB7 [extracellular] + pmet_HMR_0352 [extracellular] -> stearidonic acid [cytosol] | several | - | SLC27A1 | -
HMR_0352No2: (No2) | 4.6296e-05 prot_Q5K4L6 [extracellular] + pmet_HMR_0352 [extracellular] -> stearidonic acid [cytosol] | several | - | SLC27A3 | -
HMR_0352No3: (No3) | 4.6296e-05 prot_P07148 [extracellular] + pmet_HMR_0352 [extracellular] -> stearidonic acid [cytosol] | several | - | FABP1 | -
HMR_0352No4: (No4) | 4.6296e-05 prot_Q01469 [extracellular] + pmet_HMR_0352 [extracellular] -> stearidonic acid [cytosol] | several | - | FABP5 | -
HMR_0352No5: (No5) | 4.6296e-05 prot_Q6P1M0 [extracellular] + pmet_HMR_0352 [extracellular] -> stearidonic acid [cytosol] | several | - | SLC27A4 | -
HMR_0352No6: (No6) | 4.6296e-05 prot_P51161 [extracellular] + pmet_HMR_0352 [extracellular] -> stearidonic acid [cytosol] | several | - | FABP6 | -
arm_HMR_0356: (arm) | omega-3-arachidonic acid -> pmet_HMR_0356 | extracellular | - | SLC27A1 or SLC27A3 or FABP1 or FABP5 or SLC27A4 or FABP6 | -
HMR_0356No1: (No1) | 4.6296e-05 prot_Q6PCB7 [extracellular] + pmet_HMR_0356 [extracellular] -> omega-3-arachidonic acid [cytosol] | several | - | SLC27A1 | -
HMR_0356No2: (No2) | 4.6296e-05 prot_Q5K4L6 [extracellular] + pmet_HMR_0356 [extracellular] -> omega-3-arachidonic acid [cytosol] | several | - | SLC27A3 | -
HMR_0356No3: (No3) | 4.6296e-05 prot_P07148 [extracellular] + pmet_HMR_0356 [extracellular] -> omega-3-arachidonic acid [cytosol] | several | - | FABP1 | -
HMR_0356No4: (No4) | 4.6296e-05 prot_Q01469 [extracellular] + pmet_HMR_0356 [extracellular] -> omega-3-arachidonic acid [cytosol] | several | - | FABP5 | -
HMR_0356No5: (No5) | 4.6296e-05 prot_Q6P1M0 [extracellular] + pmet_HMR_0356 [extracellular] -> omega-3-arachidonic acid [cytosol] | several | - | SLC27A4 | -
HMR_0356No6: (No6) | 4.6296e-05 prot_P51161 [extracellular] + pmet_HMR_0356 [extracellular] -> omega-3-arachidonic acid [cytosol] | several | - | FABP6 | -
arm_HMR_8939: (arm) | Na+ + palmitate -> pmet_HMR_8939 | extracellular | - | SLC27A1 or SLC27A3 or SLC27A4 | -
HMR_8939No1: (No1) | 0.010684 prot_Q6PCB7 [extracellular] + pmet_HMR_8939 [extracellular] -> Na+ [cytosol] + palmitate [cytosol] | several | - | SLC27A1 | -
HMR_8939No2: (No2) | 0.010684 prot_Q5K4L6 [extracellular] + pmet_HMR_8939 [extracellular] -> Na+ [cytosol] + palmitate [cytosol] | several | - | SLC27A3 | -
HMR_8939No3: (No3) | 0.010684 prot_Q6P1M0 [extracellular] + pmet_HMR_8939 [extracellular] -> Na+ [cytosol] + palmitate [cytosol] | several | - | SLC27A4 | -
arm_HMR_8940: (arm) | Na+ + oleate -> pmet_HMR_8940 | extracellular | - | SLC27A1 or SLC27A3 or SLC27A4 | -
HMR_8940No1: (No1) | 4.6296e-05 prot_Q6PCB7 [extracellular] + pmet_HMR_8940 [extracellular] -> Na+ [cytosol] + oleate [cytosol] | several | - | SLC27A1 | -
HMR_8940No2: (No2) | 4.6296e-05 prot_Q5K4L6 [extracellular] + pmet_HMR_8940 [extracellular] -> Na+ [cytosol] + oleate [cytosol] | several | - | SLC27A3 | -
HMR_8940No3: (No3) | 4.6296e-05 prot_Q6P1M0 [extracellular] + pmet_HMR_8940 [extracellular] -> Na+ [cytosol] + oleate [cytosol] | several | - | SLC27A4 | -
arm_HMR_8941: (arm) | Na+ + stearate -> pmet_HMR_8941 | extracellular | - | SLC27A1 or SLC27A3 or SLC27A4 | -
HMR_8941No1: (No1) | 0.0044803 prot_Q6PCB7 [extracellular] + pmet_HMR_8941 [extracellular] -> Na+ [cytosol] + stearate [cytosol] | several | - | SLC27A1 | -
HMR_8941No2: (No2) | 0.0044803 prot_Q5K4L6 [extracellular] + pmet_HMR_8941 [extracellular] -> Na+ [cytosol] + stearate [cytosol] | several | - | SLC27A3 | -
HMR_8941No3: (No3) | 0.0044803 prot_Q6P1M0 [extracellular] + pmet_HMR_8941 [extracellular] -> Na+ [cytosol] + stearate [cytosol] | several | - | SLC27A4 | -
arm_HMR_0664: (arm) | TAG-LD pool -> pmet_HMR_0664 | cytosol | - | DAGLA or DAGLB | -
HMR_0664No1: (No1) | 4.2735e-08 prot_Q9Y4D2 [extracellular] + pmet_HMR_0664 [cytosol] -> TAG-LD pool [endoplasmic reticulum] | several | - | DAGLA | -
arm_HMR_0664_REV: (reversible) (arm) | TAG-LD pool -> pmet_HMR_0664_REV | endoplasmic reticulum | - | DAGLA or DAGLB | -
HMR_0664_REVNo1: (reversible) (No1) | 4.2735e-08 prot_Q9Y4D2 [extracellular] + pmet_HMR_0664_REV [endoplasmic reticulum] -> TAG-LD pool [cytosol] | several | - | DAGLA | -
HMR_0664_REVNo2: (reversible) (No2) | 4.2735e-08 prot_Q8NCG7 [extracellular] + pmet_HMR_0664_REV [endoplasmic reticulum] -> TAG-LD pool [cytosol] | several | - | DAGLB | -
HMR_0664No2: (No2) | 4.2735e-08 prot_Q8NCG7 [extracellular] + pmet_HMR_0664 [cytosol] -> TAG-LD pool [endoplasmic reticulum] | several | - | DAGLB | -
arm_HMR_0730: (arm) | ceramide pool -> pmet_HMR_0730 | cytosol | - | VAPA or CERT1 or VAPB or CSNK1G2 or PPM1L | -
HMR_0730No1: (No1) | pmet_HMR_0730 [cytosol] + 1.634e-06 prot_Q9P0L0 [extracellular] -> ceramide pool [endoplasmic reticulum] | several | - | VAPA | -
arm_HMR_0730_REV: (reversible) (arm) | ceramide pool -> pmet_HMR_0730_REV | endoplasmic reticulum | - | VAPA or CERT1 or VAPB or CSNK1G2 or PPM1L | -
HMR_0730_REVNo1: (reversible) (No1) | 1.634e-06 prot_Q9P0L0 [extracellular] + pmet_HMR_0730_REV [endoplasmic reticulum] -> ceramide pool [cytosol] | several | - | VAPA | -
HMR_0730_REVNo2: (reversible) (No2) | 1.634e-06 prot_Q9Y5P4 [extracellular] + pmet_HMR_0730_REV [endoplasmic reticulum] -> ceramide pool [cytosol] | several | - | CERT1 | -
HMR_0730_REVNo3: (reversible) (No3) | 1.634e-06 prot_O95292 [extracellular] + pmet_HMR_0730_REV [endoplasmic reticulum] -> ceramide pool [cytosol] | several | - | VAPB | -
HMR_0730_REVNo4: (reversible) (No4) | 0.0003268 prot_P78368 [extracellular] + pmet_HMR_0730_REV [endoplasmic reticulum] -> ceramide pool [cytosol] | several | - | CSNK1G2 | -
HMR_0730_REVNo5: (reversible) (No5) | 1.634e-06 prot_Q5SGD2 [extracellular] + pmet_HMR_0730_REV [endoplasmic reticulum] -> ceramide pool [cytosol] | several | - | PPM1L | -
HMR_0730No2: (No2) | 1.634e-06 prot_Q9Y5P4 [extracellular] + pmet_HMR_0730 [cytosol] -> ceramide pool [endoplasmic reticulum] | several | - | CERT1 | -
HMR_0730No3: (No3) | pmet_HMR_0730 [cytosol] + 1.634e-06 prot_O95292 [extracellular] -> ceramide pool [endoplasmic reticulum] | several | - | VAPB | -
HMR_0730No4: (No4) | 0.0003268 prot_P78368 [extracellular] + pmet_HMR_0730 [cytosol] -> ceramide pool [endoplasmic reticulum] | several | - | CSNK1G2 | -
HMR_0730No5: (No5) | pmet_HMR_0730 [cytosol] + 1.634e-06 prot_Q5SGD2 [extracellular] -> ceramide pool [endoplasmic reticulum] | several | - | PPM1L | -
arm_HMR_1392: (arm) | 2 H+ + prostaglandin G1 -> pmet_HMR_1392 | cytosol | - | PTGS2 or PTGS1 | -
HMR_1392No1: (No1) | 5.2659e-08 prot_P35354 [extracellular] + pmet_HMR_1392 [cytosol] -> H2O [endoplasmic reticulum] + prostaglandin H1 [cytosol] | several | - | PTGS2 | -
arm_HMR_1392_REV: (reversible) (arm) | H2O [endoplasmic reticulum] + prostaglandin H1 [cytosol] -> pmet_HMR_1392_REV [endoplasmic reticulum] | several | - | PTGS2 or PTGS1 | -
HMR_1392_REVNo1: (reversible) (No1) | 5.2659e-08 prot_P35354 [extracellular] + pmet_HMR_1392_REV [endoplasmic reticulum] -> 2 H+ [cytosol] + prostaglandin G1 [cytosol] | several | - | PTGS2 | -
HMR_1392_REVNo2: (reversible) (No2) | 5.2659e-08 prot_P23219 [extracellular] + pmet_HMR_1392_REV [endoplasmic reticulum] -> 2 H+ [cytosol] + prostaglandin G1 [cytosol] | several | - | PTGS1 | -
HMR_1392No2: (No2) | 5.2659e-08 prot_P23219 [extracellular] + pmet_HMR_1392 [cytosol] -> H2O [endoplasmic reticulum] + prostaglandin H1 [cytosol] | several | - | PTGS1 | -